One subsystem of 45254.7 (emmamglass/ProbioticsAndWomensHealth), a genome-scale metabolic model of Indolivaga capnocytophagoides: 3 reactions and 14 genes.
The model file names no subsystems; reactions are grouped by the subsystem or pathway that their identifiers have in BiGG, VMH, KEGG or MetaCyc, so a group may be only a fragment of its pathway.
The model names genes by KEGG entries, such as dys:G7050_14995. These are probably homologs, not this organism's own genes.

1. (R)-Prunasin beta-D-glucohydrolase, EC 3.2.1.118
   H2O + (R)-Prunasin <-> Mandelonitrile + ALPHA-D-GLUCOSE  (cytosol)
   Genes: dys:G7050_14995 or bfs:BF9343_2818 or bis:DXK01_002960 or dys:G7050_02460 or dys:G7050_02095 or lpk:LACPI_0678 or pary:A4V02_09075 or dys:G7050_04120 or apib:G8C43_06425 or salh:HMF8227_00894 or psn:Pedsa_0464 or scn:Solca_0062 or dys:G7050_05330

2. amygdalin beta-glucosidase, EC 3.2.1.117
   (R)-Prunasin + ALPHA-D-GLUCOSE <-> (R)-Amygdalin + H2O  (cytosol)
   Genes: dys:G7050_14995 or bfs:BF9343_2818 or bis:DXK01_002960 or dys:G7050_02460 or dys:G7050_02095 or lpk:LACPI_0678 or pary:A4V02_09075 or dys:G7050_04120 or apib:G8C43_06425 or salh:HMF8227_00894 or psn:Pedsa_0464 or scn:Solca_0062 or dys:G7050_05330

3. (5-Glutamyl)-peptide:amino-acid 5-glutamyltransferase, EC 2.3.2.2
   L-3-Cyanoalanine + L-Glutamate <-> gamma-Glutamyl-beta-cyanoalanine + H2O  (cytosol)
   Genes: pcm:AY601_3566

Subsystem: Cyanoamino acid metabolism